A KEGG organism pathway
Organism: Bacteroides fragilis BOB25 (Prokaryotes > Bacteria > Bacteroidota > Bacteroides)
The steps and any description are KEGG's general ones. This genome's genes are matched to them by orthology.

[Reaction sequence 1]
1) alpha-D-Glucose => alpha-D-Glucose 6-phosphate. ATP + alpha-D-Glucose <=> ADP + alpha-D-Glucose 6-phosphate (R01786, EC 2.7.1.1, 2.7.1.2). Catalysed by hexokinase: VU15_10950; glucokinase: VU15_01980, VU15_07450.
2) alpha-D-Glucose 6-phosphate <=> D-Fructose 6-phosphate (R13199, EC 5.3.1.9). Catalysed by glucose-6-phosphate isomerase: VU15_17100.
3) D-Fructose 6-phosphate => D-Fructose 1,6-bisphosphate. ATP + D-Fructose 6-phosphate <=> ADP + D-Fructose 1,6-bisphosphate (R00756, EC 2.7.1.11). Catalysed by 6-phosphofructokinase 1: VU15_16790; ATP-dependent phosphofructokinase / diphosphate-dependent phosphofructokinase: VU15_00425.
4) D-Fructose 1,6-bisphosphate <=> Glycerone phosphate + D-Glyceraldehyde 3-phosphate (R01068, EC 4.1.2.13). Catalysed by fructose-bisphosphate aldolase, class II: VU15_14730; fructose-bisphosphate aldolase, class I: VU15_13935.
5) Glycerone phosphate <=> D-Glyceraldehyde 3-phosphate. D-Glyceraldehyde 3-phosphate <=> Glycerone phosphate (R01015, EC 5.3.1.1). Catalysed by triosephosphate isomerase (TIM): VU15_17745.
6) D-Glyceraldehyde 3-phosphate <=> 3-Phospho-D-glyceroyl phosphate. D-Glyceraldehyde 3-phosphate + Orthophosphate + NAD+ <=> 3-Phospho-D-glyceroyl phosphate + NADH + H+ (R01061, EC 1.2.1.12). Catalysed by glyceraldehyde 3-phosphate dehydrogenase (phosphorylating): VU15_04125.
7) 3-Phospho-D-glyceroyl phosphate <=> 3-Phospho-D-glycerate. ATP + 3-Phospho-D-glycerate <=> ADP + 3-Phospho-D-glyceroyl phosphate (R01512, EC 2.7.2.3). Catalysed by phosphoglycerate kinase: pgk (VU15_14260).
8) 3-Phospho-D-glycerate <=> 2-Phospho-D-glycerate. 2-Phospho-D-glycerate <=> 3-Phospho-D-glycerate (R01518, EC 5.4.2.11, 5.4.2.12). Catalysed by 2,3-bisphosphoglycerate-dependent phosphoglycerate mutase: gpmA (VU15_13940); 2,3-bisphosphoglycerate-independent phosphoglycerate mutase: VU15_00795; 2,3-bisphosphoglycerate-independent phosphoglycerate mutase: VU15_02215.
9) 2-Phospho-D-glycerate <=> Phosphoenolpyruvate. 2-Phospho-D-glycerate <=> Phosphoenolpyruvate + H2O (R00658, EC 4.2.1.11). Catalysed by enolase 1/2/3: eno (VU15_05180).
10) Phosphoenolpyruvate => Pyruvate. ATP + Pyruvate <=> ADP + Phosphoenolpyruvate (R00200, EC 2.7.1.40). Catalysed by pyruvate kinase: VU15_20790.

[Further reactions]
  Oxaloacetate => Phosphoenolpyruvate. ATP + Oxaloacetate <=> ADP + Phosphoenolpyruvate + CO2 (R00341, EC 4.1.1.49). Catalysed by phosphoenolpyruvate carboxykinase (ATP): VU15_20645.
  Pyruvate <=> Acetyl-CoA. 2 Reduced ferredoxin + Acetyl-CoA + CO2 + 2 H+ <=> 2 Oxidized ferredoxin + Pyruvate + CoA (R01196, EC 1.2.7.1, 1.2.7.11). Catalysed by 2-oxoglutarate/2-oxoacid ferredoxin oxidoreductase subunit alpha: VU15_06955, VU15_20620; 2-oxoglutarate/2-oxoacid ferredoxin oxidoreductase subunit beta: VU15_06950, VU15_20625; pyruvate-ferredoxin/flavodoxin oxidoreductase: VU15_14880.
  Enzyme N6-(dihydrolipoyl)lysine <=> Enzyme N6-(lipoyl)lysine. Enzyme N6-(dihydrolipoyl)lysine + NAD+ <=> Enzyme N6-(lipoyl)lysine + NADH + H+ (R07618, EC 1.8.1.4). Catalysed by dihydrolipoyl dehydrogenase: VU15_06840, VU15_21415.
  alpha-D-Glucose <=> beta-D-Glucose (R01602, EC 5.1.3.3). Catalysed by aldose 1-epimerase: VU15_01075, VU15_06990, VU15_20315.
  beta-D-Glucose => beta-D-Glucose 6-phosphate. ATP + beta-D-Glucose <=> ADP + beta-D-Glucose 6-phosphate (R01600, EC 2.7.1.1, 2.7.1.2). Catalysed by hexokinase: VU15_10950; glucokinase: VU15_01980, VU15_07450.
  alpha-D-Glucose 6-phosphate <=> beta-D-Glucose 6-phosphate (R02739, EC 5.3.1.9). Catalysed by glucose-6-phosphate isomerase: VU15_17100.
  alpha-D-Glucose 6-phosphate <=> beta-D-Fructose 6-phosphate (R02740, EC 5.3.1.9). Catalysed by glucose-6-phosphate isomerase: VU15_17100.
  D-Fructose 6-phosphate <=> D-Fructose 1,6-bisphosphate. Diphosphate + D-Fructose 6-phosphate <=> Orthophosphate + D-Fructose 1,6-bisphosphate (R00764, EC 2.7.1.90). Catalysed by diphosphate-dependent phosphofructokinase: VU15_13190; ATP-dependent phosphofructokinase / diphosphate-dependent phosphofructokinase: VU15_00425.
  Pyruvate <=> Phosphoenolpyruvate. ATP + Pyruvate + Orthophosphate <=> AMP + Phosphoenolpyruvate + Diphosphate (R00206, EC 2.7.9.1). Catalysed by pyruvate, orthophosphate dikinase: VU15_11365.
  Acetyl-CoA => Acetate. ATP + Acetate + CoA <=> ADP + Acetyl-CoA + Orthophosphate (R00229, EC 6.2.1.13). Catalysed by acetate---CoA ligase (ADP-forming): VU15_20850.
  Acetate => Acetyl-CoA. ATP + Acetate + CoA <=> AMP + Diphosphate + Acetyl-CoA (R00235, EC 6.2.1.1). Catalysed by acetyl-CoA synthetase: VU15_01820.
  Ethanol <=> Acetaldehyde. Ethanol + NADP+ <=> Acetaldehyde + NADPH + H+ (R00746, EC 1.1.1.2). Catalysed by alcohol dehydrogenase (NADP+): VU15_19960.
  D-Glucose 1-phosphate => alpha-D-Glucose. D-Glucose 1-phosphate + H2O <=> alpha-D-Glucose + Orthophosphate (R00947, EC 3.1.3.10). Catalysed by glucose-1-phosphatase: VU15_20130.
  D-Glucose 1-phosphate <=> alpha-D-Glucose 6-phosphate (R00959, EC 5.4.2.2). Catalysed by phosphoglucomutase: VU15_06195.

[Compounds on the reference map, across all species]
Pyruvate; Acetyl-CoA; D-Glucose; Acetate; Oxaloacetate; Thiamin diphosphate; Phosphoenolpyruvate; Acetaldehyde; D-Fructose 6-phosphate; D-Glucose 1-phosphate; Glycerone phosphate; D-Glyceraldehyde 3-phosphate; (S)-Lactate; 3-Phospho-D-glycerate; beta-D-Glucose; 3-Phospho-D-glyceroyl phosphate; alpha-D-Glucose; D-Fructose 1,6-bisphosphate; Ethanol; 2-Phospho-D-glycerate; alpha-D-Glucose 6-phosphate; 2,3-Bisphospho-D-glycerate; beta-D-Glucose 6-phosphate; Salicin; 2-(alpha-Hydroxyethyl)thiamine diphosphate; Arbutin; Arbutin 6-phosphate; Salicin 6-phosphate; Enzyme N6-(lipoyl)lysine; Enzyme N6-(dihydrolipoyl)lysine; [Dihydrolipoyllysine-residue acetyltransferase] S-acetyldihydrolipoyllysine

Name of this pathway: Glycolysis / Gluconeogenesis - Bacteroides fragilis BOB25
KEGG pathway bfb00010
Class: Metabolism > Carbohydrate metabolism

Glycolysis is the process of converting glucose into pyruvate and generating small amounts of ATP (energy) and NADH (reducing power). It is a central pathway that produces important precursor metabolites: six-carbon compounds of glucose-6P and fructose-6P and three-carbon compounds of glycerone-P, glyceraldehyde-3P, glycerate-3P, phosphoenolpyruvate, and pyruvate. Acetyl-CoA, another important precursor metabolite, is produced by oxidative decarboxylation of pyruvate. When the enzyme genes of this pathway are examined in completely sequenced genomes, the reaction steps of three-carbon compounds from glycerone-P to pyruvate form a conserved core module, which is found in almost all organisms and which sometimes contains operon structures in bacterial genomes. Gluconeogenesis is a synthesis pathway of glucose from noncarbohydrate precursors. It is essentially a reversal of glycolysis with minor variations of alternative paths.

[Modules complete in this genome]
  Glycolysis, core module involving three-carbon compounds (M00002)
  Glycolysis (Embden-Meyerhof pathway), glucose => pyruvate (M00001)
  Pyruvate oxidation, pyruvate => acetyl-CoA (M00307)

[Related pathways]
  Citrate cycle (TCA cycle); Pentose phosphate pathway; Starch and sucrose metabolism; Pyruvate metabolism; Propanoate metabolism; Carbon fixation by Calvin cycle
